One subsystem of KBase model GCF_001005905.1, a genome-scale metabolic model of Salinicoccus halodurans: 12 reactions and 13 genes.
The model file names no subsystems; reactions are grouped by the subsystem or pathway that their identifiers have in BiGG, VMH, KEGG or MetaCyc, so a group may be only a fragment of its pathway.

- H2O + N-Acetyl-D-glucosamine 6-phosphate <=> Acetate + D-Glucosamine phosphate in the cytosol. N-Acetyl-D-glucosamine-6-phosphate amidohydrolase (EC 3.5.1.25), encoded by AAT16_RS10380.
- H2O + D-Glucosamine phosphate => NH3 + D-fructose-6-phosphate in the cytosol. D-glucosamine-6-phosphate aminohydrolase (ketol isomerizing) (EC 3.5.99.6), encoded by AAT16_RS10470.
- D-Glucosamine1-phosphate <=> D-Glucosamine phosphate in the cytosol. D-Glucosamine 1-phosphate 1,6-phosphomutase (EC 5.4.2.10), encoded by AAT16_RS05525 and AAT16_RS01945.
- N-Acetyl-D-glucosamine 6-phosphate <=> N-Acetylmannosamine 6-phosphate in the cytosol. N-Acetyl-D-glucosamine 6-phosphate 2-epimerase (EC 5.1.3.9), encoded by AAT16_RS04410.
- NADP + UDP-MurNAc <=> NADPH + H+ + UDP-N-acetylglucosamine enolpyruvate in the cytosol. UDP-N-acetylmuramate:NADP+ oxidoreductase (EC 1.1.1.158, 1.3.1.98), encoded by AAT16_RS02575.
- UDP-N-acetylglucosamine + Phosphoenolpyruvate <=> Phosphate + UDP-N-acetylglucosamine enolpyruvate in the cytosol. Phosphoenolpyruvate:UDP-N-acetyl-D-glucosamine 1-carboxyvinyl-transferase (EC 2.5.1.7), encoded by AAT16_RS11755 and AAT16_RS11645.
- Acetyl-CoA + D-Glucosamine1-phosphate => CoA + H+ + N-Acetyl-D-glucosamine1-phosphate in the cytosol. Acetyl-CoA:D-glucosamine-1-phosphate N-acetyltransferase (EC 2.3.1.157), encoded by AAT16_RS13700.
- UTP + N-Acetyl-D-glucosamine1-phosphate <=> PPi + UDP-N-acetylglucosamine in the cytosol. UTP:N-acetyl-alpha-D-glucosamine-1-phosphate uridylyltransferase (EC 2.7.7.23), encoded by AAT16_RS13700 or AAT16_RS01830.
- H2O + UDP-N-acetylglucosamine => UDP + N-Acetyl-D-mannosamine in the cytosol. UDP-N-acetyl-D-glucosamine 2-epimerase (EC 3.2.1.183, 5.1.3.14), encoded by AAT16_RS11700 and AAT16_RS04055.
- UDP-N-acetylglucosamine <=> UDP-N-acetyl-D-mannosamine in the cytosol. UDP-N-acetyl-D-glucosamine 2-epimerase (EC 5.1.3.14), encoded by AAT16_RS11700 and AAT16_RS04055.
- H2O + 2 NAD + UDP-N-acetyl-D-mannosamine <=> 2 NADH + 3 H+ + UDP-N-acetyl-D-mannosaminouronate in the cytosol. UDP-N-acetyl-D-mannosamine:NAD+ 1-oxidoreductase (EC 1.1.1.-, 1.1.1.336), encoded by AAT16_RS03785.
- UDP-N-acetylglucosamine => UDP-N-acetyl-D-galactosamine in the cytosol. UDP-N-acetyl-D-glucosamine 4-epimerase (EC 5.1.3.2, 5.1.3.7), no gene assigned.

Subsystem: Amino sugar and nucleotide sugar metabolism